AGORA 1.03 Lactobacillus rhamnosus GG, ATCC 53103: Tryptophan metabolism
Organism: Lactobacillus rhamnosus GG, ATCC 53103
10 reactions and 8 genes.

1. Acetyl Coenzyme A C-Acetyltransferase, EC 2.3.1.9
   2 Acetyl-CoA <-> Acetoacetyl-CoA + CoA  (cytosol)
   Genes: 568703.33.peg.1847 or 568703.33.peg.1847

2. anthranilate synthase, EC 4.1.3.27
   chorismate + L-glutamine -> anthranilate + L-glutamate(1-) + H+ + pyruvate  (cytosol)

3. anthranilate phosphoribosyltransferase, EC 2.4.2.18
   anthranilate + 5-Phospho-alpha-D-ribose 1-diphosphate -> Diphosphate + N-(5-Phospho-D-ribosyl)anthranilate  (cytosol)
   Genes: 568703.33.peg.104

4. phosphoribosylanthranilate isomerase, EC 5.3.1.24
   N-(5-Phospho-D-ribosyl)anthranilate <-> 1-(2-Carboxyphenylamino)-1-deoxy-D-ribulose 5-phosphate  (cytosol)
   Genes: 568703.30.peg.102

5. indole-3-glycerol-phosphate synthase, EC 4.1.1.48
   1-(2-Carboxyphenylamino)-1-deoxy-D-ribulose 5-phosphate + H+ -> C-(3-Indolyl)-glycerol 3-phosphate + CO2 + H2O  (cytosol)
   Genes: 568703.33.peg.103

6. tryptophan synthase (indoleglycerol phosphate), EC 4.2.1.20
   C-(3-Indolyl)-glycerol 3-phosphate + L-serine -> Glyceraldehyde 3-phosphate + H2O + L-tryptophan  (cytosol)
   Genes: 568703.33.peg.100 and 568703.33.peg.101

7. tryptophan transaminase, EC 2.6.1.27
   2-Oxoglutarate + L-tryptophan <-> L-glutamate(1-) + Indolepyruvate  (cytosol)
   Genes: 568703.30.peg.1431 or 568703.30.peg.1442

8. tryptophan synthase (indoleglycerol phosphate), EC 4.1.2.8, 4.2.1.20
   C-(3-Indolyl)-glycerol 3-phosphate -> Glyceraldehyde 3-phosphate + Indole  (cytosol)
   Genes: 568703.33.peg.100 and 568703.33.peg.101

9. tryptophan synthase (indole), EC 4.2.1.122, 4.2.1.20
   Indole + L-serine -> H2O + L-tryptophan  (cytosol)
   Genes: 568703.33.peg.100 and 568703.33.peg.101

10. anthranilate synthase 2, EC 4.1.3.27
   chorismate + Ammonium -> anthranilate + H2O + H+ + pyruvate  (cytosol)

Genes: 568703.33.peg.1847, 568703.33.peg.104, 568703.33.peg.103, 568703.30.peg.102, 568703.33.peg.100, 568703.33.peg.101, 568703.30.peg.1431, 568703.30.peg.1442